Beta-alanine metabolism in Saccharomyces cerevisiae S288C
Subsystem of The Consensus Genome-Scale Metabolic Model of Yeast (hongzhonglu/digital_cell_course), a genome-scale metabolic model of Saccharomyces cerevisiae S288C. It holds 4 reactions and 3 genes.

- 3-aminopropanal + H2O + NAD -> beta-alanine + 2 H+ + NADH in the cytoplasm. aldehyde dehydrogenase (3-aminopropanal, NAD) (EC 1.2.1.3), encoded by HFD1 [YMR110C] or ALD3 [YMR169C] or ALD2 [YMR170C]. PMID 12586697.
- 2-oxoglutarate + beta-alanine <-> L-glutamate + 3-oxopropanoate in the cytoplasm. beta-alanine:2-oxoglutarate aminotransferase (EC 2.6.1.19, 2.6.1.55), no gene assigned. metabolites observed in metabolomics data (PR #156)
- CoA + NAD + 3-oxopropanoate -> acetyl-CoA + CO2 + NADH in the cytoplasm. 3-Oxopropanoate:NAD+ oxidoreductase (decarboxylating, CoA-acetylating) (EC 1.2.1.-, 1.2.1.18, 1.2.1.27), no gene assigned. metabolites observed in metabolomics data (PR #156)
- CoA + NADP(+) + 3-oxopropanoate -> acetyl-CoA + CO2 + NADPH in the cytoplasm. 3-Oxopropanoate:NADP+ oxidoreductase (decarboxylating, CoA-acetylating) (EC 1.2.1.-, 1.2.1.18), no gene assigned. metabolites observed in metabolomics data (PR #156)

Genes: HFD1, ALD3, ALD2